# Sulfur cycle - Methylophilus sp. TWE2
KEGG pathway meu01320
Organism: Methylophilus sp. TWE2 (Prokaryotes > Bacteria > Betaproteobacteria > Methylophilus)
Derived from the reference map by orthology, which does not show that the pathway is active here.
Class: Pathway map

## Reactions
* Sulfate => Adenylyl sulfate. ATP + Sulfate <=> Diphosphate + Adenylyl sulfate (R00529, EC 2.7.7.4). Catalysed by sulfate adenylyltransferase subunit 1: ACJ67_05910; sulfate adenylyltransferase subunit 2: ACJ67_05915.
* 3'-Phosphoadenylyl sulfate => Sulfite. Thioredoxin + 3'-Phosphoadenylyl sulfate <=> Thioredoxin disulfide + Sulfite + Adenosine 3',5'-bisphosphate (R02021, EC 1.8.4.8). Catalysed by phosphoadenosine phosphosulfate reductase: ACJ67_05920.
* Sulfite => Hydrogen sulfide. Hydrogen sulfide + 3 NADP+ + 3 H2O <=> Sulfite + 3 NADPH + 3 H+ (R00858, EC 1.8.1.2). Catalysed by sulfite reductase (NADPH) hemoprotein beta-component: ACJ67_05930.
* Thiosulfate => Sulfate. Thiosulfate + 5 H2O + 8 Ferricytochrome c <=> 2 Sulfate + 8 Ferrocytochrome c + 10 H+ (R10151). Catalysed by sulfur-oxidizing protein SoxY: ACJ67_13110, ACJ67_13270.
* Hydrogen sulfide => Sulfur. Hydrogen sulfide + 2 Ferricytochrome c <=> Sulfur + 2 Ferrocytochrome c + 2 H+ (R09499, EC 1.8.2.3). Catalysed by sulfide dehydrogenase [flavocytochrome c] flavoprotein chain: ACJ67_04765.
